Alanine and Aspartate Metabolism in an organism or community that the file does not name
Subsystem of iUMN146_1321 (pascalaldo/bigg_models_data), a genome-scale metabolic model of an organism or community that the file does not name. It holds 10 reactions and 13 genes.

reaction | equation | compartment | EC | gene rule | PMID
ALAR: alanine racemase | L-Alanine <-> D-Alanine | cytosol | 5.1.1.1 | UM146_11135 or UM146_20395 | -
DAAD: D-Amino acid dehydrogenase | H2O + D-Alanine + FAD -> Ammonium + Pyruvate + FADH2 | cytosol | 1.4.99.1 | UM146_11140 | -
ALATA_L: L-alanine transaminase | L-Alanine + 2-Oxoglutarate <-> L-Glutamate + Pyruvate | cytosol | 2.6.1.2 | UM146_05365 or UM146_04705 | -
ASPTA: aspartate transaminase | 2-Oxoglutarate + L-Aspartate <-> L-Glutamate + Oxaloacetate | cytosol | 2.6.1.1 | UM146_12910 | -
ASNNpp: L-asparaginase | L-Asparagine + H2O -> L-Aspartate + Ammonium | periplasm | 3.5.1.1, 3.5.1.38, 3.5.5.4 | UM146_01730 | -
VPAMT: Valine pyruvate aminotransferase | 3-Methyl-2-oxobutanoate + L-Alanine -> Pyruvate + L-Valine | cytosol | - | UM146_18030 | -
ASNN: L-asparaginase | H2O + L-Asparagine -> Ammonium + L-Aspartate | cytosol | 3.5.1.1, 3.5.1.38, 3.5.5.4 | UM146_08310 or UM146_13510 | -
ASNS1: asparagine synthase (glutamine-hydrolysing) | L-Glutamine + L-Aspartate + ATP + H2O -> H+ + L-Asparagine + AMP + Diphosphate + L-Glutamate | cytosol | 6.3.5.4 | UM146_14235 | -
ASNS2: asparagine synthetase | Ammonium + L-Aspartate + ATP -> H+ + L-Asparagine + AMP + Diphosphate | cytosol | 6.3.1.1, 6.3.5.4 | UM146_18910 | -
ASPT: L-aspartase | L-Aspartate -> Fumarate + Ammonium | cytosol | 4.3.1.1 | UM146_20935 | -